L-lysine fermentation to acetate and butanoate in an organism or community that the file does not name
Subsystem of output_orthofinder_from_UTI89 (PaulineGHG/aucomana), a genome-scale metabolic model of an organism or community that the file does not name. It holds 4 reactions and 9 genes.

1. acetate kinase
   ATP + acetate ⇌ ADP + acetyl phosphate  (cytosol)
   Genes: (ECIAI1_3264) or (ECIAI1_2371)

2. phosphate acetyltransferase
   phosphate + acetyl-CoA ⇌ acetyl phosphate + CoA  (cytosol)
   Genes: (ECIAI1_2506) or (ECIAI1_2372)

3. acetyl-CoA acetyltransferase
   2 acetyl-CoA ⇌ CoA + acetoacetyl-CoA  (cytosol)
   Genes: (ECIAI1_4038) or (ECIAI1_2419) or (ECIAI1_1489 and ECIAI1_2954)

4. Hypothetical protein YjeK
   L-lysine → L-β-lysine  (cytosol)
   Genes: ECIAI1_4381

Genes: ECIAI1_3264, ECIAI1_2371, ECIAI1_4038, ECIAI1_2419, ECIAI1_1489, ECIAI1_2954, ECIAI1_4381, ECIAI1_2506, ECIAI1_2372